EX_glc__D_e10.0-EX_ade_e8.33Context_Model (extrevaro/e-merlin), a genome-scale metabolic model of Escherichia coli str. K-12 substr. MG1655: subsystems with one or two reactions
The model file names no subsystems; reactions are grouped by the subsystem or pathway that their identifiers have in BiGG, VMH, KEGG or MetaCyc, so a group may be only a fragment of its pathway.

Transport
1. DsbA protein reoxidation reaction (aerobic) (DSBAO1)
   Periplasmic protein disulfide isomerase I (reduced) [periplasm] + Ubiquinone-8 [cytosol] → Periplasmic protein disulfide isomerase I (oxidized) [periplasm] + Ubiquinol-8 [cytosol]
   Genes: dsbB [b1185] and dsbA [b3860]
2. DsbA protein reoxidation reaction (anaerobic) (DSBAO2)
   Periplasmic protein disulfide isomerase I (reduced) [periplasm] + Menaquinone 8 [cytosol] → Periplasmic protein disulfide isomerase I (oxidized) [periplasm] + Menaquinol 8 [cytosol]
   Genes: dsbB [b1185] and dsbA [b3860]

Iron uptake and metabolism
1. Flavodoxin reductase (NADPH) (FLDR2)
   2 Flavodoxin semi oxidized + NADPH → 2 Flavodoxin reduced + H+ + NADP+  (cytosol)
   Genes: (fldA [b0684] and fpr [b3924]) or (fldB [b2895] and fpr [b3924])

Glutamate metabolism
1. Glutamine synthetase (GLNS), EC 6.3.1.2
   ATP C10H12N5O13P3 + L-Glutamate + Ammonium → ADP C10H12N5O10P2 + L-Glutamine + H+ + Phosphate  (cytosol)
   Genes: puuA [b1297] or glnA [b3870]
2. Glutamate dehydrogenase (NADP) (GLUDy), EC 1.4.1.13, 1.4.1.3, 1.4.1.4
   L-Glutamate + H2O + NADP+ ⇌ 2-Oxoglutarate + H+ + NADPH + Ammonium  (cytosol)
   Genes: gdhA [b1761]

Butanoate metabolism
1. HCO3 equilibration reaction (HCO3E), EC 4.2.1.1
   CO2 + H2O ⇌ H+ + Bicarbonate  (cytosol)
   Genes: can [b0126] or cynT [b0339]

Methylglyoxal Metabolism
1. Methylglyoxal synthase (MGSA), EC 4.2.3.3
   Dihydroxyacetone phosphate → Methylglyoxal + Phosphate  (cytosol)
   Genes: mgsA [b0963]
2. Lactoylglutathione lyase (LGTHL), EC 4.4.1.5
   Reduced glutathione + Methylglyoxal → (R)-S-Lactoylglutathione  (cytosol)
   Genes: gloA [b1651]

Anaplerotic Reactions
1. Malic enzyme (NADP) (ME2), EC 1.1.1.40
   L-Malate + NADP+ → CO2 + NADPH + Pyruvate  (cytosol)
   Genes: maeB [b2463]
2. Inorganic diphosphatase (PPA), EC 3.6.1.1
   H2O + Diphosphate → H+ + 2 Phosphate  (cytosol)
   Genes: ppx [b2502] or umpG [b2744] or ppa [b4226]

tRNA charging
1. Prolyl-tRNA synthetase (PROTRS), EC 6.1.1.15
   ATP C10H12N5O13P3 + L-Proline + TRNA(Pro) → AMP C10H12N5O7P + Diphosphate + L-Prolyl-tRNA(Pro)  (cytosol)
   Genes: proS [b0194]

ROS Detoxification
1. Superoxide dismutase (SPODM), EC 1.15.1.1
   2 H+ + 2 Superoxide anion → Hydrogen peroxide + O2  (cytosol)
   Genes: sodB [b1656] or sodA [b3908] Closed in the default model.